One subsystem of 2702.149 (emmamglass/bacterialvaginosis_interactions), a genome-scale metabolic model of Gardnerella vaginalis: 13 reactions and 13 genes.
The model file names no subsystems; reactions are grouped by the subsystem or pathway that their identifiers have in BiGG, VMH, KEGG or MetaCyc, so a group may be only a fragment of its pathway.
Identifiers like pmai:CF386_10915 are KEGG genes, often of other species, which seem to stand in for this genome's matching genes.

reaction | equation | compartment | EC | gene rule | PMID
Udp-4-Deoxy-4-Formamido-L-Arabinose:Undecaprenyl-Phosphate 4-Deoxy-4-Formamido-L-Arabinosyltransferase | UDP-L-Ara4FN + H+ + Undecaprenylphosphate <-> Undecaprenyl phosphate alpha-L-Ara4FN + UDP | cytosol | 2.4.2.-, 2.7.8.30 | pmai:CF386_10915 | -
chitobiose N-acetylglucosaminohydrolase | Chitobiose + H2O <-> 2 N-Acetyl-beta-D-glucosamine | cytosol | 3.2.1.52 | vig:BKP57_05100 or gdj:Gdia_1396 or air:NCTC12972_01135 or acel:acsn021_26320 | -
UDP-N-acetylmuramate:NADP+ oxidoreductase | NADP + UDP-MurNAc <-> UDP-N-acetylglucosamine enolpyruvate + NADPH + H+ | cytosol | 1.1.1.158, 1.3.1.98 | gvh:HMPREF9231_0227 | -
UDP-N-acetylmuramate:NADP+ oxidoreductase | UDP-MurNAc + NAD <-> NADH + H+ + UDP-N-acetylglucosamine enolpyruvate | cytosol | 1.1.1.158, 1.3.1.98 | gvh:HMPREF9231_0227 | -
N-Acetyl-D-glucosamine-6-phosphate amidohydrolase | N-Acetyl-D-glucosamine 6-phosphate + H2O <-> D-Glucosamine phosphate + Acetate | cytosol | 3.5.1.25 | gvh:HMPREF9231_0061 | -
Phosphoglucosamine Mutase | D-Glucosamine phosphate <-> D-Glucosamine1-phosphate | cytosol | 5.4.2.10 | gvg:HMPREF0421_20430 | -
Glucosamine-1-Phosphate N-Acetyltransferase | D-Glucosamine1-phosphate + Acetyl-CoA -> CoA + H+ + N-Acetyl-D-glucosamine1-phosphate | cytosol | 2.3.1.157 | gvh:HMPREF9231_0599 | -
Udp-N-Acetylglucosamine Diphosphorylase | N-Acetyl-D-glucosamine1-phosphate + UTP <-> UDP-N-acetylglucosamine + PPi | cytosol | 2.7.7.23 | gvh:HMPREF9231_0599 | -
Phosphoenolpyruvate:Udp-N-Acetyl-D-Glucosamine 1-Carboxyvinyl-Transferase | UDP-N-acetylglucosamine + Phosphoenolpyruvate -> UDP-N-acetylglucosamine enolpyruvate + Phosphate | cytosol | 2.5.1.7 | gvh:HMPREF9231_1225 | -
UDP-N-acetyl-D-glucosamine 2-epimerase | UDP-N-acetylglucosamine <-> UDP-N-acetyl-D-mannosamine | cytosol | 5.1.3.14 | - | -
D-Glucosamine-6-Phosphate Aminohydrolase (Ketol Isomerizing) | H2O + D-Glucosamine phosphate <-> NH3 + 6-O-phosphonato-beta-D-fructofuranose | cytosol | 3.5.99.6 | gvh:HMPREF9231_0060 | -
Glucosamine-Phosphate N-Acetyltransferase | Acetyl-CoA + D-Glucosamine phosphate -> CoA + H+ + N-Acetyl-D-glucosamine 6-phosphate | cytosol | 2.3.1.4 | taa:NMY3_00921 | -
N-Acetyl-D-glucosamine 6-phosphate 2-epimerase | N-Acetyl-D-glucosamine 6-phosphate <-> N-Acetylmannosamine 6-phosphate | cytosol | 5.1.3.9 | gvg:HMPREF0421_20175 | -

Genes: gvh:HMPREF9231_0061, gvh:HMPREF9231_0599, gvg:HMPREF0421_20430, pmai:CF386_10915, vig:BKP57_05100, gdj:Gdia_1396, air:NCTC12972_01135, acel:acsn021_26320, gvh:HMPREF9231_0227, gvh:HMPREF9231_0060, taa:NMY3_00921, gvg:HMPREF0421_20175, gvh:HMPREF9231_1225

Subsystem: Amino sugar and nucleotide sugar metabolism